# Nucleotide metabolism - Sphingopyxis sp. EG6
KEGG pathway speg01232
Organism: Sphingopyxis sp. EG6 (Prokaryotes > Bacteria > Alphaproteobacteria > Sphingopyxis)
Derived from the reference map by orthology, which does not show that the pathway is active here.
Only part of this genome's gene assignments is listed here.
Class: Pathway map

[Deoxyribonucleotide biosynthesis, ADP/GDP/CDP/UDP => dATP/dGTP/dCTP/dUTP (module M00053, complete in this genome)]
1. ADP => dADP. dADP + Thioredoxin disulfide + H2O <=> Thioredoxin + ADP (R02017, EC 1.17.4.1). Catalysed by ribonucleoside-diphosphate reductase alpha chain: SPYCW_2661; ribonucleoside-diphosphate reductase beta chain: nrdF (SPYCW_2663).
2. dADP <=> dATP. ATP + dADP <=> ADP + dATP (R01137, EC 2.7.4.6). Catalysed by nucleoside-diphosphate kinase: ndk (SPYCW_2151).
3. New starting compound: GDP => dGDP. dGDP + Thioredoxin disulfide + H2O <=> GDP + Thioredoxin (R02019, EC 1.17.4.1). Catalysed by ribonucleoside-diphosphate reductase alpha chain: SPYCW_2661; ribonucleoside-diphosphate reductase beta chain: nrdF.
4. dGDP <=> dGTP. ATP + dGDP <=> ADP + dGTP (R01857, EC 2.7.4.6). Catalysed by nucleoside-diphosphate kinase: ndk.
5. New starting compound: CDP => dCDP. dCDP + Thioredoxin disulfide + H2O <=> Thioredoxin + CDP (R02024, EC 1.17.4.1). Catalysed by ribonucleoside-diphosphate reductase alpha chain: SPYCW_2661; ribonucleoside-diphosphate reductase beta chain: nrdF.
6. dCDP <=> dCTP. ATP + dCDP <=> ADP + dCTP (R02326, EC 2.7.4.6). Catalysed by nucleoside-diphosphate kinase: ndk.
7. New starting compound: UDP <=> dUDP. dUDP + Thioredoxin disulfide + H2O <=> Thioredoxin + UDP (R02018, EC 1.17.4.1). Catalysed by ribonucleoside-diphosphate reductase alpha chain: SPYCW_2661; ribonucleoside-diphosphate reductase beta chain: nrdF.
8. dUDP <=> dUTP. ATP + dUDP <=> ADP + dUTP (R02331, EC 2.7.4.6). Catalysed by nucleoside-diphosphate kinase: ndk.

[Pyrimidine deoxyribonucleotide biosynthesis, UDP => dTTP (module M00938, complete in this genome)]
1. UDP <=> dUDP. Reaction R02018 (SPYCW_2661, nrdF), as in step 7 of module M00053.
2. dUDP <=> dUTP. Reaction R02331 (ndk), as in step 8 of module M00053.
3. dUTP => dUMP. dUTP + H2O <=> dUMP + Diphosphate (R02100, EC 3.6.1.23). Catalysed by dUTP diphosphatase: SPYCW_3717.
4. dUMP => dTMP. dUMP + 5,10-Methylenetetrahydrofolate <=> Dihydrofolate + dTMP (R02101, EC 2.1.1.45). Catalysed by thymidylate synthase: SPYCW_1298.
5. dTMP => dTDP. ATP + dTMP <=> ADP + dTDP (R02094, EC 2.7.4.9). Catalysed by dTMP kinase: SPYCW_1381.
6. dTDP <=> dTTP. ATP + dTDP <=> ADP + dTTP (R02093, EC 2.7.4.6). Catalysed by nucleoside-diphosphate kinase: ndk.

[Guanine ribonucleotide biosynthesis, IMP => GDP,GTP (module M00050, complete in this genome)]
1. IMP => Xanthosine 5'-phosphate. IMP + NAD+ + H2O <=> Xanthosine 5'-phosphate + NADH + H+ (R01130, EC 1.1.1.205). Catalysed by IMP dehydrogenase: SPYCW_2161.
2. Xanthosine 5'-phosphate => GMP. ATP + Xanthosine 5'-phosphate + Ammonia <=> AMP + Diphosphate + GMP (R01230, EC 6.3.5.2). Catalysed by GMP synthase (glutamine-hydrolysing): guaA (SPYCW_0767). Alternatively: ATP + Xanthosine 5'-phosphate + L-Glutamine + H2O <=> AMP + Diphosphate + GMP + L-Glutamate (R01231, EC 6.3.5.2). Catalysed by GMP synthase (glutamine-hydrolysing): guaA.
3. GMP <=> GDP. ATP + GMP <=> ADP + GDP (R00332, EC 2.7.4.8). Catalysed by guanylate kinase: gmk (SPYCW_0152).
4. GDP <=> GTP. ATP + GDP <=> ADP + GTP (R00330, EC 2.7.4.6). Catalysed by nucleoside-diphosphate kinase: ndk.

[Pyrimidine ribonucleotide biosynthesis, UMP => UDP/UTP,CDP/CTP (module M00052, complete in this genome)]
1. UMP <=> UDP. ATP + UMP <=> ADP + UDP (R00158, EC 2.7.4.22). Catalysed by uridylate kinase: SPYCW_2284.
2. UDP <=> UTP. ATP + UDP <=> ADP + UTP (R00156, EC 2.7.4.6). Catalysed by nucleoside-diphosphate kinase: ndk.
3. UTP => CTP. ATP + UTP + Ammonia <=> ADP + Orthophosphate + CTP (R00571, EC 6.3.4.2). Catalysed by CTP synthase: pyrG (SPYCW_1852). Alternatively: ATP + UTP + L-Glutamine + H2O <=> ADP + Orthophosphate + CTP + L-Glutamate (R00573, EC 6.3.4.2). Catalysed by CTP synthase: pyrG.
4. CTP <=> CDP. ATP + CDP <=> ADP + CTP (R00570, EC 2.7.4.6). Catalysed by nucleoside-diphosphate kinase: ndk.

[Adenine ribonucleotide degradation, AMP => Urate (module M00958, complete in this genome)]
1. AMP => IMP. Reaction R00181.
2. IMP => Inosine. IMP + H2O <=> Inosine + Orthophosphate (R01126, EC 3.1.3.5). Catalysed by 5'/3'-nucleotidase: surE (SPYCW_1080).
3. From the substrate of step 1: AMP => Adenosine. AMP + H2O <=> Adenosine + Orthophosphate (R00183, EC 3.1.3.5). Catalysed by 5'/3'-nucleotidase: surE.
4. Adenosine => Inosine. Adenosine + H2O <=> Inosine + Ammonia (R01560, EC 3.5.4.4). Catalysed by purine-nucleoside/S-methyl-5'-thioadenosine phosphorylase / adenosine deaminase: SPYCW_0663.
5. Inosine <=> Hypoxanthine. Inosine + Orthophosphate <=> Hypoxanthine + alpha-D-Ribose 1-phosphate (R01863, EC 2.4.2.1). Catalysed by purine-nucleoside/S-methyl-5'-thioadenosine phosphorylase / adenosine deaminase: SPYCW_0663.
6. Hypoxanthine => Xanthine. Hypoxanthine + NAD+ + H2O <=> Xanthine + NADH + H+ (R01768, EC 1.17.1.4). Catalysed by xanthine dehydrogenase YagR molybdenum-binding subunit: SPYCW_2457; xanthine dehydrogenase YagS FAD-binding subunit: SPYCW_2458; xanthine dehydrogenase YagT iron-sulfur-binding subunit: SPYCW_2459.
7. Xanthine => Urate. Xanthine + NAD+ + H2O <=> Urate + NADH + H+ (R02103, EC 1.17.1.4). Catalysed by xanthine dehydrogenase YagR molybdenum-binding subunit: SPYCW_2457; xanthine dehydrogenase YagS FAD-binding subunit: SPYCW_2458; xanthine dehydrogenase YagT iron-sulfur-binding subunit: SPYCW_2459.

[Adenine ribonucleotide biosynthesis, IMP => ADP,ATP (module M00049, complete in this genome)]
1. IMP => N6-(1,2-Dicarboxyethyl)-AMP. GTP + IMP + L-Aspartate <=> GDP + Orthophosphate + N6-(1,2-Dicarboxyethyl)-AMP (R01135, EC 6.3.4.4). Catalysed by adenylosuccinate synthase: SPYCW_0695.
2. N6-(1,2-Dicarboxyethyl)-AMP => AMP. N6-(1,2-Dicarboxyethyl)-AMP <=> Fumarate + AMP (R01083, EC 4.3.2.2). Catalysed by adenylosuccinate lyase: SPYCW_1556.
3. AMP <=> ADP. ATP + AMP <=> 2 ADP (R00127, EC 2.7.4.3). Catalysed by adenylate kinase: adk (SPYCW_3285).
4. ADP <=> ATP. ATP + NDP <=> ADP + Nucleoside triphosphate (R00331, EC 2.7.4.6). Catalysed by nucleoside-diphosphate kinase: ndk.

[Guanine ribonucleotide degradation, GMP => Urate (module M00959, partly present)]
1. GMP => Guanosine. GMP + H2O <=> Guanosine + Orthophosphate (R01227, EC 3.1.3.5). Catalysed by 5'/3'-nucleotidase: surE.
2. Guanosine <=> Guanine. Guanosine + Orthophosphate <=> Guanine + alpha-D-Ribose 1-phosphate (R02147, EC 2.4.2.1). Catalysed by purine-nucleoside/S-methyl-5'-thioadenosine phosphorylase / adenosine deaminase: SPYCW_0663.
3. Guanine => Xanthine. Reaction R01676.
4. Xanthine => Urate. Reaction R02103 (SPYCW_2457, SPYCW_2458, SPYCW_2459), as in step 7 of module M00958.

[Further reactions]
* AMP => Adenine. AMP + H2O <=> Adenine + D-Ribose 5-phosphate (R00182, EC 3.2.2.4). Catalysed by AMP nucleosidase: SPYCW_2779.
* Adenine <=> AMP. AMP + Diphosphate <=> Adenine + 5-Phospho-alpha-D-ribose 1-diphosphate (R00190, EC 2.4.2.7). Catalysed by adenine phosphoribosyltransferase: SPYCW_1284.
* Adenine => Hypoxanthine. Adenine + H2O <=> Hypoxanthine + Ammonia (R01244, EC 3.5.4.2). Catalysed by adenine deaminase: add (SPYCW_0294).
* dGTP => Deoxyguanosine. dGTP + H2O <=> Deoxyguanosine + Triphosphate (R01856, EC 3.1.5.1). Catalysed by dGTPase: SPYCW_2193.
* dGMP => Deoxyguanosine. dGMP + H2O <=> Deoxyguanosine + Orthophosphate (R01968, EC 3.1.3.5). Catalysed by 5'/3'-nucleotidase: surE.
* dGMP <=> dGDP. ATP + dGMP <=> ADP + dGDP (R02090, EC 2.7.4.8). Catalysed by guanylate kinase: gmk.
* UMP => Uridine. UMP + H2O <=> Uridine + Orthophosphate (R00963, EC 3.1.3.5). Catalysed by 5'/3'-nucleotidase: surE.
* CMP => Cytidine. CMP + H2O <=> Cytidine + Orthophosphate (R00511, EC 3.1.3.5). Catalysed by 5'/3'-nucleotidase: surE.
* CMP <=> CDP. ATP + CMP <=> ADP + CDP (R00512, EC 2.7.4.25). Catalysed by CMP/dCMP kinase: SPYCW_1026.
* Cytidine => Uridine. Cytidine + H2O <=> Uridine + Ammonia (R01878, EC 3.5.4.5). Catalysed by cytidine deaminase: SPYCW_1105.
* dUMP => dUDP. ATP + dUMP <=> ADP + dUDP (R02098, EC 2.7.4.9). Catalysed by dTMP kinase: SPYCW_1381.
* dUMP => Deoxyuridine. dUMP + H2O <=> Deoxyuridine + Orthophosphate (R02102, EC 3.1.3.5). Catalysed by 5'/3'-nucleotidase: surE.
* Deoxyuridine => dUMP. ATP + Deoxyuridine <=> ADP + dUMP (R02099, EC 2.7.1.21). Catalysed by thymidine kinase: SPYCW_2647.
* dCMP => Deoxycytidine. dCMP + H2O <=> Deoxycytidine + Orthophosphate (R01664, EC 3.1.3.5). Catalysed by 5'/3'-nucleotidase: surE.
* dCMP <=> dCDP. ATP + dCMP <=> ADP + dCDP (R01665, EC 2.7.4.25). Catalysed by CMP/dCMP kinase: SPYCW_1026.
* Deoxycytidine => Deoxyuridine. Deoxycytidine + H2O <=> Deoxyuridine + Ammonia (R02485, EC 3.5.4.5). Catalysed by cytidine deaminase: SPYCW_1105.
* dCTP => dUTP. dCTP + H2O <=> dUTP + Ammonia (R02325, EC 3.5.4.13). Catalysed by dCTP deaminase: dcd (SPYCW_1104).
* dTMP => Thymidine. dTMP + H2O <=> Thymidine + Orthophosphate (R01569, EC 3.1.3.5). Catalysed by 5'/3'-nucleotidase: surE.
* Thymidine => dTMP. ATP + Thymidine <=> ADP + dTMP (R01567, EC 2.7.1.21). Catalysed by thymidine kinase: SPYCW_2647.
* dTTP => dTMP. dTTP + H2O <=> dTMP + Diphosphate (R11323, EC 3.6.1.9). Catalysed by nucleoside triphosphate diphosphatase: SPYCW_1375.
* Adenosine <=> Adenine. Adenosine + Orthophosphate <=> Adenine + alpha-D-Ribose 1-phosphate (R01561, EC 2.4.2.1). Catalysed by purine-nucleoside/S-methyl-5'-thioadenosine phosphorylase / adenosine deaminase: SPYCW_0663.
* Xanthosine 5'-phosphate => Xanthosine. Xanthosine 5'-phosphate + H2O <=> Xanthosine + Orthophosphate (R02719, EC 3.1.3.5). Catalysed by 5'/3'-nucleotidase: surE.
* ATP => AMP. ATP + H2O <=> AMP + Diphosphate (R00087, EC 3.6.1.9). Catalysed by nucleoside triphosphate diphosphatase: SPYCW_1375.
* GTP => GMP. GTP + H2O <=> GMP + Diphosphate (R00426, EC 3.6.1.9). Catalysed by nucleoside triphosphate diphosphatase: SPYCW_1375.
* UTP => UMP. UTP + H2O <=> UMP + Diphosphate (R00662, EC 3.6.1.9). Catalysed by nucleoside triphosphate diphosphatase: SPYCW_1375.
* CTP => CMP. CTP + H2O <=> CMP + Diphosphate (R00515, EC 3.6.1.9). Catalysed by nucleoside triphosphate diphosphatase: SPYCW_1375.
* XTP => Xanthosine 5'-phosphate. XTP + H2O <=> Xanthosine 5'-phosphate + Diphosphate (R02720, EC 3.6.1.66). Catalysed by XTP/dITP diphosphohydrolase: SPYCW_1048.
* dIDP <=> dITP. ATP + dIDP <=> ADP + dITP (R03530, EC 2.7.4.6). Catalysed by nucleoside-diphosphate kinase: ndk.
* dITP => 2'-Deoxyinosine 5'-phosphate. dITP + H2O <=> 2'-Deoxyinosine 5'-phosphate + Diphosphate (R03531, EC 3.6.1.66). Catalysed by XTP/dITP diphosphohydrolase: SPYCW_1048.
* 2'-Deoxyinosine 5'-phosphate => Deoxyinosine. 2'-Deoxyinosine 5'-phosphate + H2O <=> Deoxyinosine + Orthophosphate (R12958, EC 3.1.3.5). Catalysed by 5'/3'-nucleotidase: surE.
* IDP <=> ITP. ATP + IDP <=> ADP + ITP (R00722, EC 2.7.4.6). Catalysed by nucleoside-diphosphate kinase: ndk.
* dAMP <=> dADP. ATP + dAMP <=> ADP + dADP (R01547, EC 2.7.4.3). Catalysed by adenylate kinase: adk.
* dAMP => Deoxyadenosine. dAMP + H2O <=> Deoxyadenosine + Orthophosphate (R02088, EC 3.1.3.5). Catalysed by 5'/3'-nucleotidase: surE.

[Modules complete in this genome]
* Adenine ribonucleotide biosynthesis, IMP => ADP,ATP (M00049)
* Guanine ribonucleotide biosynthesis, IMP => GDP,GTP (M00050)
* Pyrimidine ribonucleotide biosynthesis, UMP => UDP/UTP,CDP/CTP (M00052)
* Deoxyribonucleotide biosynthesis, ADP/GDP/CDP/UDP => dATP/dGTP/dCTP/dUTP (M00053)
* Pyrimidine deoxyribonucleotide biosynthesis, UDP => dTTP (M00938)
* Adenine ribonucleotide degradation, AMP => Urate (M00958)
